Porphyrin and chlorophyll metabolism in Campylobacter fetus subsp. testudinum
Subsystem of 1507806.50 (emmamglass/PATHGENN), a genome-scale metabolic model of Campylobacter fetus subsp. testudinum. It holds 15 reactions and 20 genes.
The model file names no subsystems; reactions are grouped by the subsystem or pathway that their identifiers have in BiGG, VMH, KEGG or MetaCyc, so a group may be only a fragment of its pathway.
Gene identifiers with a prefix, such as camp:CFT03427_1154, appear to be sequence matches in KEGG and can belong to other species.

1. (S)-4-Amino-5-oxopentanoate 4,5-aminomutase (rxn38136_c), EC 5.4.3.8
   L-Glutamate1-semialdehyde <-> 5-Aminolevulinate  (cytosol)
   Genes: camp:CFT03427_1154

2. 5-Aminolevulinate hydro-lyase(adding 5-aminolevulinate and (rxn28081_c), EC 4.2.1.24
   2 5-Aminolevulinate -> Porphobilinogen + 2 H2O + H+  (cytosol)
   Genes: camp:CFT03427_1533

3. (4-[2-carboxyethyl]-3-[carboxymethyl]pyrrol-2-yl)methyltransferase (hydrolysing) (rxn30743_c), EC 2.5.1.61, 4.3.1.8
   H2O + 4 Porphobilinogen -> 4 NH3 + Hydroxymethylbilane  (cytosol)
   Genes: camp:CFT03427_0682

4. Hydroxymethylbilane hydro-lyase(cyclizing) (rxn31104_c), EC 4.2.1.75
   Hydroxymethylbilane <-> UroporphyrinogenIII + H2O  (cytosol)
   Genes: ial:IALB_0540 or cfp:CR44_06255

5. Uroporphyrinogen Iii Decarboxylase (rxn27432_c), EC 4.1.1.37
   4 H+ + UroporphyrinogenIII -> 4 CO2 + CoproporphyrinogenIII  (cytosol)
   Genes: camp:CFT03427_1420

6. Coproporphyrinogen-Iii:S-Adenosyl-L-Methionine Oxidoreductase(Decarboxylating) (rxn32318_c), EC 1.3.98.3, 1.3.99.22
   CoproporphyrinogenIII + 2 S-Adenosyl-L-methionine <-> 2 L-Methionine + ProtoporphyrinogenIX + 2 5'-Deoxyadenosine + 2 CO2  (cytosol)
   Genes: ccoh:SAMEA4530647_0698 or camp:CFT03427_1095 or camp:CFT03427_1530

7. S-Adenosyl-L-Methionine:Cobalt-Precorrin-5B (C1)-Methyltransferase (rxn07587_c), EC 2.1.1.195
   Cobalt-precorrin 5B + S-Adenosyl-L-methionine <-> Cobalt-precorrin 6 + S-Adenosyl-homocysteine + H+  (cytosol)
   Genes: fpra:CG447_11805 or pth:PTH_0951 or fpr:FP2_02770 or fpa:FPR_29210

8. S-adenosyl-L-methionine:precorrin-4 C11 methyltransferase (rxn03514_c), EC 2.1.1.133
   Precorrin 4 + S-Adenosyl-L-methionine <-> Precorrin 5 + S-Adenosyl-homocysteine + H+  (cytosol)
   Genes: hbv:ABIV_1428

9. Precorrin-4 C11-Methyltransferase (rxn30072_c), EC 2.1.1.133
   Cobalt-precorrin 4 + S-Adenosyl-L-methionine <-> Cobalt-precorrin 5 + S-Adenosyl-homocysteine  (cytosol)
   Genes: hbv:ABIV_1428

10. RXN-10642 (rxn35415_c), EC 4.1.1.37
   UroporphyrinogenI + 4 H+ -> CoproporphyrinogenI + 4 CO2  (cytosol)
   Genes: camp:CFT03427_1420

11. FCLT (rxn30378_c), EC 4.99.1.1
   Protoporphyrin + Fe2+ <-> Heme + 2 H+  (cytosol)
   Genes: camp:CFT03427_0692

12. Anaerobic Cobalt Chelatase (rxn37661_c), EC 4.99.1.3
   Co2+ + Sirohydrochlorin <-> Cobalt-precorrin 2 + 2 H+  (cytosol)
   Genes: kal:KALB_1452 or vbc:C5Q97_14600

13. Magnesium-protoporphyrin IX chelatase (rxn38539_c), EC 6.6.1.1
   Mg + H2O + ATP + Protoporphyrin <-> Mg-protoporphyrin IX + ADP + Phosphate + 3 H+  (cytosol)
   Genes: abri:DFR85_08545

14. adenosylcobyric acid synthase (glutamine-hydrolysing) (rxn03540_c), EC 6.3.5.10
   Adenosyl cobyrinate diamide + 4 H2O + 4 ATP + 4 L-Glutamine <-> Adenosylcobyric acid + 4 ADP + 4 Phosphate + 4 L-Glutamate + 4 H+  (cytosol)
   Genes: dvn:HQ394_03735

15. Ferroxidase, Iron Ii:Oxygen Oxidoreductase (rxn31826_c), EC 1.16.3.1
   O2 + 4 H+ + 4 Fe2+ <-> 4 fe3 + 2 H2O  (cytosol)
   Genes: msd:MYSTI_00116

Genes: ial:IALB_0540, cfp:CR44_06255, ccoh:SAMEA4530647_0698, camp:CFT03427_1095, camp:CFT03427_1530, camp:CFT03427_1533, camp:CFT03427_1154, fpra:CG447_11805, pth:PTH_0951, fpr:FP2_02770, fpa:FPR_29210, camp:CFT03427_0682, camp:CFT03427_1420, camp:CFT03427_0692, kal:KALB_1452, vbc:C5Q97_14600, abri:DFR85_08545, hbv:ABIV_1428, dvn:HQ394_03735, msd:MYSTI_00116